phosphopantothenate biosynthesis I in [Clostridium] innocuum
Subsystem of Clostridium_innocuum_HFG2 (aitorres2/Analysis-of-Metabolic-Interactions-in-a-Synthetic-Consortium-Including-Butyrogenic-Gut-Microbes), a genome-scale metabolic model of [Clostridium] innocuum. It holds 3 reactions and 1 gene.

reaction | equation | compartment | EC | gene rule | PMID
ATP:pantothenate 4'-phosphotransferase | ATP + Pantetheine → H+ + ADP + Phosphopantetheine | cytosol | 2.7.1.33 | contig_46_57296_58054 | -
ATP:pantothenate 4'-phosphotransferase | ATP + N-Pantothenoylcysteine → H+ + ADP + (R)-4'-Phosphopantothenoyl-L-cysteine | cytosol | 2.7.1.33 | contig_46_57296_58054 | -
ATP:pantothenate 4'-phosphotransferase | ATP + PAN → H+ + ADP + 4-phosphopantothenate | cytosol | 2.7.1.33 | contig_46_57296_58054 | -